1034346.9 (emmamglass/ProbioticsAndWomensHealth): D-Glutamine and D-glutamate metabolism
Organism: Dielma fastidiosa
3 reactions and 4 genes.
The model file names no subsystems; reactions are grouped by the subsystem or pathway that their identifiers have in BiGG, VMH, KEGG or MetaCyc, so a group may be only a fragment of its pathway.
Identifiers like erm:EYR00_09575 are KEGG genes, often of other species, which seem to stand in for this genome's matching genes.

1. Glutamate Racemase, EC 5.1.1.3
   L-Glutamate ⇌ D-Glutamate  (cytosol)
   Genes: erm:EYR00_09575

2. UDP-N-acetylmuramoyl-L-alanine:D-glutamate ligase(ADP-forming), EC 6.3.2.9
   UDP-N-acetylmuramoyl-L-alanine + ATP + D-Glutamate → UDP-N-acetylmuramoyl-L-alanyl-D-glutamate + ADP + Phosphate + H+  (cytosol)
   Genes: erb:A4V01_16065

3. UDP-N-acetylmuramate:L-alanine ligase (ADP-forming), EC 6.3.2.8
   ATP + L-Alanine + UDP-MurNAc → ADP + Phosphate + H+ + UDP-N-acetylmuramoyl-L-alanine  (cytosol)
   Genes: ciu:G4D55_10355 or metz:METMT2_0819

Genes: erm:EYR00_09575, erb:A4V01_16065, ciu:G4D55_10355, metz:METMT2_0819